Valine, leucine and isoleucine degradation in Levilactobacillus zymae
Subsystem of Lactobacillus zymae strain ACA-DC 3411 (Tjmoutinho/Lactobacillus), a genome-scale metabolic model of Levilactobacillus zymae. It holds 3 reactions and 2 genes.
The model file names no subsystems; reactions are grouped by the subsystem or pathway that their identifiers have in BiGG, VMH, KEGG or MetaCyc, so a group may be only a fragment of its pathway.

1. (2S,3S)-3-hydroxy-2-methylbutanoyl-CoA:NAD+ oxidoreductase, EC 1.1.1.178, 1.1.1.35
   NAD + 2-methyl-3-hydroxy-butyryl-CoA <=> NADH + H+ + 2-Methylacetoacetyl-CoA  (cytosol)
   Genes: 267363_._3_._peg_._149 or 267363_._3_._peg_._149

2. acetyl-CoA:propanoyl-CoA 2-C-acetyltransferase, EC 2.3.1.16, 2.3.1.9
   Acetyl-CoA + Propionyl-CoA <=> CoA + 2-Methylacetoacetyl-CoA  (cytosol)
   Genes: 267363_._3_._peg_._2444

3. L-leucine:NAD+ oxidoreductase(deaminating), EC 1.4.1.9
   H2O + NAD + L-Leucine => NADH + NH3 + H+ + 4MOP  (cytosol)